A KEGG organism pathway
Organism: Billgrantia diversa (Prokaryotes > Bacteria > other Gammaproteobacteria > Billgrantia) (part 1 of 9)
The steps and any description are KEGG's general ones. This genome's genes are matched to them by orthology.

## Reaction sequence 1
(1) Acetyl-[acyl-carrier protein] + Malonyl-[acyl-carrier protein] <=> Acetoacetyl-[acp]. Acetyl-[acyl-carrier protein] + Malonyl-[acyl-carrier protein] <=> Acetoacetyl-[acp] + CO2 + Acyl-carrier protein (R04355, EC 2.3.1.179, 2.3.1.41). Catalysed by 3-oxoacyl-[acyl-carrier-protein] synthase I: fabB (HNO52_18030); 3-oxoacyl-[acyl-carrier-protein] synthase II: fabF (HNO52_07825), fabF (HNO52_08595).
(2) Acetoacetyl-[acp] <=> (3R)-3-Hydroxybutanoyl-[acyl-carrier protein]. (3R)-3-Hydroxybutanoyl-[acyl-carrier protein] + NADP+ <=> Acetoacetyl-[acp] + NADPH + H+ (R04533, EC 1.1.1.100). Catalysed by 3-oxoacyl-[acyl-carrier protein] reductase: HNO52_03725, fabG (HNO52_07815), HNO52_08945, HNO52_11050.
(3) (3R)-3-Hydroxybutanoyl-[acyl-carrier protein] <=> But-2-enoyl-[acyl-carrier protein]. (3R)-3-Hydroxybutanoyl-[acyl-carrier protein] <=> But-2-enoyl-[acyl-carrier protein] + H2O (R04428, EC 4.2.1.59). Catalysed by 3-hydroxyacyl-[acyl-carrier protein] dehydratase / trans-2-decenoyl-[acyl-carrier protein] isomerase: fabA (HNO52_18025); 3-hydroxyacyl-[acyl-carrier-protein] dehydratase: fabZ (HNO52_02630).
(4) But-2-enoyl-[acyl-carrier protein] <=> Butyryl-[acp]. Butyryl-[acp] + NAD+ <=> But-2-enoyl-[acyl-carrier protein] + NADH + H+ (R04429, EC 1.3.1.9). Catalysed by enoyl-[acyl-carrier protein] reductase / trans-2-enoyl-CoA reductase (NAD+): HNO52_17320.
(5) Butyryl-[acp] + Malonyl-[acyl-carrier protein] <=> 3-Oxohexanoyl-[acp]. Butyryl-[acp] + Malonyl-[acyl-carrier protein] <=> 3-Oxohexanoyl-[acp] + CO2 + Acyl-carrier protein (R04952, EC 2.3.1.179, 2.3.1.41). Catalysed by 3-oxoacyl-[acyl-carrier-protein] synthase I: fabB; 3-oxoacyl-[acyl-carrier-protein] synthase II: fabF.
(6) 3-Oxohexanoyl-[acp] <=> (3R)-3-Hydroxyhexanoyl-[acyl-carrier protein]. (3R)-3-Hydroxyhexanoyl-[acyl-carrier protein] + NADP+ <=> 3-Oxohexanoyl-[acp] + NADPH + H+ (R04953, EC 1.1.1.100). Catalysed by 3-oxoacyl-[acyl-carrier protein] reductase: HNO52_03725, fabG, HNO52_08945, HNO52_11050.
(7) (3R)-3-Hydroxyhexanoyl-[acyl-carrier protein] <=> trans-Hex-2-enoyl-[acp]. (3R)-3-Hydroxyhexanoyl-[acyl-carrier protein] <=> trans-Hex-2-enoyl-[acp] + H2O (R04954, EC 4.2.1.59). Catalysed by 3-hydroxyacyl-[acyl-carrier protein] dehydratase / trans-2-decenoyl-[acyl-carrier protein] isomerase: fabA; 3-hydroxyacyl-[acyl-carrier-protein] dehydratase: fabZ.
(8) trans-Hex-2-enoyl-[acp] <=> Hexanoyl-[acp]. Hexanoyl-[acp] + NAD+ <=> trans-Hex-2-enoyl-[acp] + NADH + H+ (R04955, EC 1.3.1.9). Catalysed by enoyl-[acyl-carrier protein] reductase / trans-2-enoyl-CoA reductase (NAD+): HNO52_17320.
(9) Hexanoyl-[acp] + Malonyl-[acyl-carrier protein] <=> 3-Oxooctanoyl-[acp]. Hexanoyl-[acp] + Malonyl-[acyl-carrier protein] <=> 3-Oxooctanoyl-[acp] + CO2 + Acyl-carrier protein (R04957, EC 2.3.1.179, 2.3.1.41). Catalysed by 3-oxoacyl-[acyl-carrier-protein] synthase I: fabB; 3-oxoacyl-[acyl-carrier-protein] synthase II: fabF.
(10) 3-Oxooctanoyl-[acp] <=> (3R)-3-Hydroxyoctanoyl-[acyl-carrier protein]. (3R)-3-Hydroxyoctanoyl-[acyl-carrier protein] + NADP+ <=> 3-Oxooctanoyl-[acp] + NADPH + H+ (R04536, EC 1.1.1.100). Catalysed by 3-oxoacyl-[acyl-carrier protein] reductase: HNO52_03725, fabG, HNO52_08945, HNO52_11050.
(11) (3R)-3-Hydroxyoctanoyl-[acyl-carrier protein] <=> trans-Oct-2-enoyl-[acp]. (3R)-3-Hydroxyoctanoyl-[acyl-carrier protein] <=> trans-Oct-2-enoyl-[acp] + H2O (R04537, EC 4.2.1.59). Catalysed by 3-hydroxyacyl-[acyl-carrier protein] dehydratase / trans-2-decenoyl-[acyl-carrier protein] isomerase: fabA; 3-hydroxyacyl-[acyl-carrier-protein] dehydratase: fabZ.
(12) trans-Oct-2-enoyl-[acp] <=> Octanoyl-[acp]. Octanoyl-[acp] + NAD+ <=> trans-Oct-2-enoyl-[acp] + NADH + H+ (R04958, EC 1.3.1.9). Catalysed by enoyl-[acyl-carrier protein] reductase / trans-2-enoyl-CoA reductase (NAD+): HNO52_17320.
(13) Octanoyl-[acp] + Malonyl-[acyl-carrier protein] <=> 3-Oxodecanoyl-[acp]. Octanoyl-[acp] + Malonyl-[acyl-carrier protein] <=> 3-Oxodecanoyl-[acp] + CO2 + Acyl-carrier protein (R04960, EC 2.3.1.179, 2.3.1.41). Catalysed by 3-oxoacyl-[acyl-carrier-protein] synthase I: fabB; 3-oxoacyl-[acyl-carrier-protein] synthase II: fabF.
(14) 3-Oxodecanoyl-[acp] <=> (3R)-3-Hydroxydecanoyl-[acyl-carrier protein]. (3R)-3-Hydroxydecanoyl-[acyl-carrier protein] + NADP+ <=> 3-Oxodecanoyl-[acp] + NADPH (R04534, EC 1.1.1.100). Catalysed by 3-oxoacyl-[acyl-carrier protein] reductase: HNO52_03725, fabG, HNO52_08945, HNO52_11050.
(15) (3R)-3-Hydroxydecanoyl-[acyl-carrier protein] <=> trans-Dec-2-enoyl-[acp]. (3R)-3-Hydroxydecanoyl-[acyl-carrier protein] <=> trans-Dec-2-enoyl-[acp] + H2O (R04535, EC 4.2.1.59). Catalysed by 3-hydroxyacyl-[acyl-carrier protein] dehydratase / trans-2-decenoyl-[acyl-carrier protein] isomerase: fabA; 3-hydroxyacyl-[acyl-carrier-protein] dehydratase: fabZ.
(16) trans-Dec-2-enoyl-[acp] <=> Decanoyl-[acp]. Decanoyl-[acp] + NAD+ <=> trans-Dec-2-enoyl-[acp] + NADH + H+ (R04961, EC 1.3.1.9). Catalysed by enoyl-[acyl-carrier protein] reductase / trans-2-enoyl-CoA reductase (NAD+): HNO52_17320.
(17) Decanoyl-[acp] + Malonyl-[acyl-carrier protein] <=> 3-Oxododecanoyl-[acp]. Decanoyl-[acp] + Malonyl-[acyl-carrier protein] <=> 3-Oxododecanoyl-[acp] + CO2 + Acyl-carrier protein (R04963, EC 2.3.1.179, 2.3.1.41). Catalysed by 3-oxoacyl-[acyl-carrier-protein] synthase I: fabB; 3-oxoacyl-[acyl-carrier-protein] synthase II: fabF.
(18) 3-Oxododecanoyl-[acp] <=> (3R)-3-Hydroxydodecanoyl-[acyl-carrier protein]. (3R)-3-Hydroxydodecanoyl-[acyl-carrier protein] + NADP+ <=> 3-Oxododecanoyl-[acp] + NADPH + H+ (R04964, EC 1.1.1.100). Catalysed by 3-oxoacyl-[acyl-carrier protein] reductase: HNO52_03725, fabG, HNO52_08945, HNO52_11050.
(19) (3R)-3-Hydroxydodecanoyl-[acyl-carrier protein] <=> trans-Dodec-2-enoyl-[acp]. (3R)-3-Hydroxydodecanoyl-[acyl-carrier protein] <=> trans-Dodec-2-enoyl-[acp] + H2O (R04965, EC 4.2.1.59). Catalysed by 3-hydroxyacyl-[acyl-carrier protein] dehydratase / trans-2-decenoyl-[acyl-carrier protein] isomerase: fabA; 3-hydroxyacyl-[acyl-carrier-protein] dehydratase: fabZ.
(20) trans-Dodec-2-enoyl-[acp] <=> Dodecanoyl-[acyl-carrier protein]. Dodecanoyl-[acyl-carrier protein] + NAD+ <=> trans-Dodec-2-enoyl-[acp] + NADH + H+ (R04724, EC 1.3.1.9). Catalysed by enoyl-[acyl-carrier protein] reductase / trans-2-enoyl-CoA reductase (NAD+): HNO52_17320.
(21) Dodecanoyl-[acyl-carrier protein] + Malonyl-[acyl-carrier protein] <=> 3-Oxotetradecanoyl-[acp]. Dodecanoyl-[acyl-carrier protein] + Malonyl-[acyl-carrier protein] <=> 3-Oxotetradecanoyl-[acp] + CO2 + Acyl-carrier protein (R04726, EC 2.3.1.179, 2.3.1.41). Catalysed by 3-oxoacyl-[acyl-carrier-protein] synthase I: fabB; 3-oxoacyl-[acyl-carrier-protein] synthase II: fabF.
(22) 3-Oxotetradecanoyl-[acp] <=> (3R)-3-Hydroxytetradecanoyl-[acyl-carrier protein]. (3R)-3-Hydroxytetradecanoyl-[acyl-carrier protein] + NADP+ <=> 3-Oxotetradecanoyl-[acp] + NADPH + H+ (R04566, EC 1.1.1.100). Catalysed by 3-oxoacyl-[acyl-carrier protein] reductase: HNO52_03725, fabG, HNO52_08945, HNO52_11050.
(23) (3R)-3-Hydroxytetradecanoyl-[acyl-carrier protein] <=> trans-Tetradec-2-enoyl-[acp]. (3R)-3-Hydroxytetradecanoyl-[acyl-carrier protein] <=> trans-Tetradec-2-enoyl-[acp] + H2O (R04568, EC 4.2.1.59). Catalysed by 3-hydroxyacyl-[acyl-carrier protein] dehydratase / trans-2-decenoyl-[acyl-carrier protein] isomerase: fabA; 3-hydroxyacyl-[acyl-carrier-protein] dehydratase: fabZ.
(24) trans-Tetradec-2-enoyl-[acp] <=> Tetradecanoyl-[acp]. Tetradecanoyl-[acp] + NAD+ <=> trans-Tetradec-2-enoyl-[acp] + NADH + H+ (R04966, EC 1.3.1.9). Catalysed by enoyl-[acyl-carrier protein] reductase / trans-2-enoyl-CoA reductase (NAD+): HNO52_17320.
(25) Tetradecanoyl-[acp] + Malonyl-[acyl-carrier protein] <=> 3-Oxohexadecanoyl-[acp]. Tetradecanoyl-[acp] + Malonyl-[acyl-carrier protein] <=> 3-Oxohexadecanoyl-[acp] + CO2 + Acyl-carrier protein (R04968, EC 2.3.1.179, 2.3.1.41). Catalysed by 3-oxoacyl-[acyl-carrier-protein] synthase I: fabB; 3-oxoacyl-[acyl-carrier-protein] synthase II: fabF.
(26) 3-Oxohexadecanoyl-[acp] <=> (3R)-3-Hydroxypalmitoyl-[acyl-carrier protein]. (3R)-3-Hydroxypalmitoyl-[acyl-carrier protein] + NADP+ <=> 3-Oxohexadecanoyl-[acp] + NADPH + H+ (R04543, EC 1.1.1.100). Catalysed by 3-oxoacyl-[acyl-carrier protein] reductase: HNO52_03725, fabG, HNO52_08945, HNO52_11050.
(27) (3R)-3-Hydroxypalmitoyl-[acyl-carrier protein] <=> trans-Hexadec-2-enoyl-[acp]. (3R)-3-Hydroxypalmitoyl-[acyl-carrier protein] <=> trans-Hexadec-2-enoyl-[acp] + H2O (R04544, EC 4.2.1.59). Catalysed by 3-hydroxyacyl-[acyl-carrier protein] dehydratase / trans-2-decenoyl-[acyl-carrier protein] isomerase: fabA; 3-hydroxyacyl-[acyl-carrier-protein] dehydratase: fabZ.
(28) trans-Hexadec-2-enoyl-[acp] <=> Hexadecanoyl-[acp]. Hexadecanoyl-[acp] + NAD+ <=> trans-Hexadec-2-enoyl-[acp] + NADH + H+ (R04969, EC 1.3.1.9). Catalysed by enoyl-[acyl-carrier protein] reductase / trans-2-enoyl-CoA reductase (NAD+): HNO52_17320.

## Reaction sequence 2
(1) Palmitoyl-CoA <=> trans-Hexadec-2-enoyl-CoA. Palmitoyl-CoA + FAD <=> trans-Hexadec-2-enoyl-CoA + FADH2 (R01279, EC 1.3.8.7, 1.3.8.8, 1.3.99.-). Catalysed by acyl-CoA dehydrogenase: HNO52_15050; long-chain-acyl-CoA dehydrogenase: HNO52_01280; acyl-CoA dehydrogenase: HNO52_13725.
(2) trans-Hexadec-2-enoyl-CoA <=> (S)-3-Hydroxyhexadecanoyl-CoA. (S)-3-Hydroxyhexadecanoyl-CoA <=> trans-Hexadec-2-enoyl-CoA + H2O (R04738, EC 4.2.1.17). Catalysed by enoyl-CoA hydratase: HNO52_03755; 3-hydroxyacyl-CoA dehydrogenase / enoyl-CoA hydratase / 3-hydroxybutyryl-CoA epimerase / enoyl-CoA isomerase: fadB (HNO52_14150).
(3) (S)-3-Hydroxyhexadecanoyl-CoA <=> 3-Oxopalmitoyl-CoA. (S)-3-Hydroxyhexadecanoyl-CoA + NAD+ <=> 3-Oxopalmitoyl-CoA + NADH + H+ (R04737, EC 1.1.1.35). Catalysed by 3-hydroxyacyl-CoA dehydrogenase / enoyl-CoA hydratase / 3-hydroxybutyryl-CoA epimerase / enoyl-CoA isomerase: fadB; 3-hydroxyacyl-CoA dehydrogenase: HNO52_10060.
(4) 3-Oxopalmitoyl-CoA <=> Tetradecanoyl-CoA + Acetyl-CoA. Tetradecanoyl-CoA + Acetyl-CoA <=> CoA + 3-Oxopalmitoyl-CoA (R03991, EC 2.3.1.16). Catalysed by acetyl-CoA acyltransferase: HNO52_07410, fadA (HNO52_14145).
(5) Tetradecanoyl-CoA <=> trans-Tetradec-2-enoyl-CoA. Tetradecanoyl-CoA + FAD <=> trans-Tetradec-2-enoyl-CoA + FADH2 (R03990, EC 1.3.8.7, 1.3.8.8, 1.3.99.-). Catalysed by acyl-CoA dehydrogenase: HNO52_15050; long-chain-acyl-CoA dehydrogenase: HNO52_01280; acyl-CoA dehydrogenase: HNO52_13725.
(6) trans-Tetradec-2-enoyl-CoA <=> (S)-3-Hydroxytetradecanoyl-CoA. (S)-3-Hydroxytetradecanoyl-CoA <=> trans-Tetradec-2-enoyl-CoA + H2O (R04740, EC 4.2.1.17). Catalysed by enoyl-CoA hydratase: HNO52_03755; 3-hydroxyacyl-CoA dehydrogenase / enoyl-CoA hydratase / 3-hydroxybutyryl-CoA epimerase / enoyl-CoA isomerase: fadB.
(7) (S)-3-Hydroxytetradecanoyl-CoA <=> 3-Oxotetradecanoyl-CoA. (S)-3-Hydroxytetradecanoyl-CoA + NAD+ <=> 3-Oxotetradecanoyl-CoA + NADH (R04739, EC 1.1.1.35). Catalysed by 3-hydroxyacyl-CoA dehydrogenase / enoyl-CoA hydratase / 3-hydroxybutyryl-CoA epimerase / enoyl-CoA isomerase: fadB; 3-hydroxyacyl-CoA dehydrogenase: HNO52_10060.
(8) 3-Oxotetradecanoyl-CoA <=> Lauroyl-CoA + Acetyl-CoA. Lauroyl-CoA + Acetyl-CoA <=> CoA + 3-Oxotetradecanoyl-CoA (R03858, EC 2.3.1.16). Catalysed by acetyl-CoA acyltransferase: HNO52_07410, fadA.
(9) Lauroyl-CoA <=> 2-trans-Dodecenoyl-CoA. Lauroyl-CoA + FAD <=> 2-trans-Dodecenoyl-CoA + FADH2 (R03857, EC 1.3.8.7, 1.3.8.8, 1.3.99.-). Catalysed by acyl-CoA dehydrogenase: HNO52_15050; long-chain-acyl-CoA dehydrogenase: HNO52_01280; acyl-CoA dehydrogenase: HNO52_13725.
(10) 2-trans-Dodecenoyl-CoA <=> (S)-3-Hydroxydodecanoyl-CoA. (S)-3-Hydroxydodecanoyl-CoA <=> 2-trans-Dodecenoyl-CoA + H2O (R04170, EC 4.2.1.17). Catalysed by enoyl-CoA hydratase: HNO52_03755; 3-hydroxyacyl-CoA dehydrogenase / enoyl-CoA hydratase / 3-hydroxybutyryl-CoA epimerase / enoyl-CoA isomerase: fadB.
(11) (S)-3-Hydroxydodecanoyl-CoA <=> 3-Oxododecanoyl-CoA. (S)-3-Hydroxydodecanoyl-CoA + NAD+ <=> 3-Oxododecanoyl-CoA + NADH + H+ (R04741, EC 1.1.1.35). Catalysed by 3-hydroxyacyl-CoA dehydrogenase / enoyl-CoA hydratase / 3-hydroxybutyryl-CoA epimerase / enoyl-CoA isomerase: fadB; 3-hydroxyacyl-CoA dehydrogenase: HNO52_10060.
(12) 3-Oxododecanoyl-CoA <=> Decanoyl-CoA + Acetyl-CoA. Decanoyl-CoA + Acetyl-CoA <=> CoA + 3-Oxododecanoyl-CoA (R04742, EC 2.3.1.16). Catalysed by acetyl-CoA acyltransferase: HNO52_07410, fadA.
(13) Decanoyl-CoA <=> trans-Dec-2-enoyl-CoA. Decanoyl-CoA + FAD <=> trans-Dec-2-enoyl-CoA + FADH2 (R04754, EC 1.3.8.7, 1.3.8.8, 1.3.99.-). Catalysed by acyl-CoA dehydrogenase: HNO52_15050; long-chain-acyl-CoA dehydrogenase: HNO52_01280; acyl-CoA dehydrogenase: HNO52_13725.
(14) trans-Dec-2-enoyl-CoA <=> (S)-Hydroxydecanoyl-CoA. (S)-Hydroxydecanoyl-CoA <=> trans-Dec-2-enoyl-CoA + H2O (R04744, EC 4.2.1.17). Catalysed by enoyl-CoA hydratase: HNO52_03755; 3-hydroxyacyl-CoA dehydrogenase / enoyl-CoA hydratase / 3-hydroxybutyryl-CoA epimerase / enoyl-CoA isomerase: fadB.
(15) (S)-Hydroxydecanoyl-CoA <=> 3-Oxodecanoyl-CoA. (S)-Hydroxydecanoyl-CoA + NAD+ <=> 3-Oxodecanoyl-CoA + NADH + H+ (R04743, EC 1.1.1.35). Catalysed by 3-hydroxyacyl-CoA dehydrogenase: HNO52_10060.
(16) 3-Oxodecanoyl-CoA <=> Octanoyl-CoA + Acetyl-CoA. Octanoyl-CoA + Acetyl-CoA <=> CoA + 3-Oxodecanoyl-CoA (R03778, EC 2.3.1.16). Catalysed by acetyl-CoA acyltransferase: HNO52_07410, fadA.
(17) Octanoyl-CoA <=> trans-Oct-2-enoyl-CoA. Octanoyl-CoA + FAD <=> trans-Oct-2-enoyl-CoA + FADH2 (R03777, EC 1.3.8.7, 1.3.8.8, 1.3.99.-). Catalysed by acyl-CoA dehydrogenase: HNO52_15050; long-chain-acyl-CoA dehydrogenase: HNO52_01280; acyl-CoA dehydrogenase: HNO52_13725.
(18) trans-Oct-2-enoyl-CoA <=> (S)-3-Hydroxyoctanoyl-CoA. (S)-3-Hydroxyoctanoyl-CoA <=> trans-Oct-2-enoyl-CoA + H2O (R04746, EC 4.2.1.17). Catalysed by enoyl-CoA hydratase: HNO52_03755; 3-hydroxyacyl-CoA dehydrogenase / enoyl-CoA hydratase / 3-hydroxybutyryl-CoA epimerase / enoyl-CoA isomerase: fadB.
(19) (S)-3-Hydroxyoctanoyl-CoA <=> 3-Oxooctanoyl-CoA. (S)-3-Hydroxyoctanoyl-CoA + NAD+ <=> 3-Oxooctanoyl-CoA + NADH + H+ (R04745, EC 1.1.1.35). Catalysed by 3-hydroxyacyl-CoA dehydrogenase / enoyl-CoA hydratase / 3-hydroxybutyryl-CoA epimerase / enoyl-CoA isomerase: fadB; 3-hydroxyacyl-CoA dehydrogenase: HNO52_10060.
(20) 3-Oxooctanoyl-CoA <=> Hexanoyl-CoA + Acetyl-CoA. Hexanoyl-CoA + Acetyl-CoA <=> CoA + 3-Oxooctanoyl-CoA (R04747, EC 2.3.1.16). Catalysed by acetyl-CoA acyltransferase: HNO52_07410, fadA.
(21) Hexanoyl-CoA <=> trans-Hex-2-enoyl-CoA. Hexanoyl-CoA + FAD <=> trans-Hex-2-enoyl-CoA + FADH2 (R04751, EC 1.3.8.7, 1.3.8.8, 1.3.99.-). Catalysed by acyl-CoA dehydrogenase: HNO52_15050; long-chain-acyl-CoA dehydrogenase: HNO52_01280; acyl-CoA dehydrogenase: HNO52_13725.
(22) trans-Hex-2-enoyl-CoA <=> (S)-Hydroxyhexanoyl-CoA. (S)-Hydroxyhexanoyl-CoA <=> trans-Hex-2-enoyl-CoA + H2O (R04749, EC 4.2.1.17). Catalysed by enoyl-CoA hydratase: HNO52_03755; 3-hydroxyacyl-CoA dehydrogenase / enoyl-CoA hydratase / 3-hydroxybutyryl-CoA epimerase / enoyl-CoA isomerase: fadB.
(23) (S)-Hydroxyhexanoyl-CoA <=> 3-Oxohexanoyl-CoA. (S)-Hydroxyhexanoyl-CoA + NAD+ <=> 3-Oxohexanoyl-CoA + NADH + H+ (R04748, EC 1.1.1.35). Catalysed by 3-hydroxyacyl-CoA dehydrogenase / enoyl-CoA hydratase / 3-hydroxybutyryl-CoA epimerase / enoyl-CoA isomerase: fadB; 3-hydroxyacyl-CoA dehydrogenase: HNO52_10060.
(24) 3-Oxohexanoyl-CoA <=> Butanoyl-CoA + Acetyl-CoA. Acetyl-CoA + Butanoyl-CoA <=> CoA + 3-Oxohexanoyl-CoA (R01177, EC 2.3.1.16, 2.3.1.9). Catalysed by acetyl-CoA C-acetyltransferase: bktB (HNO52_01275), HNO52_07600, HNO52_07630, HNO52_19575; acetyl-CoA acyltransferase: HNO52_07410, fadA.
(25) Butanoyl-CoA <=> Crotonoyl-CoA. Butanoyl-CoA + FAD <=> FADH2 + Crotonoyl-CoA (R01175, EC 1.3.8.7, 1.3.99.-). Catalysed by acyl-CoA dehydrogenase: HNO52_15050; acyl-CoA dehydrogenase: HNO52_13725.
(26) Crotonoyl-CoA <=> (S)-3-Hydroxybutanoyl-CoA. (S)-3-Hydroxybutanoyl-CoA <=> Crotonoyl-CoA + H2O (R03026, EC 4.2.1.150, 4.2.1.17). Catalysed by enoyl-CoA hydratase: HNO52_03755; short-chain-enoyl-CoA hydratase: HNO52_06300, HNO52_13745, HNO52_16175; 3-hydroxyacyl-CoA dehydrogenase / enoyl-CoA hydratase / 3-hydroxybutyryl-CoA epimerase / enoyl-CoA isomerase: fadB.
(27) (S)-3-Hydroxybutanoyl-CoA <=> Acetoacetyl-CoA. (S)-3-Hydroxybutanoyl-CoA + NAD+ <=> Acetoacetyl-CoA + NADH + H+ (R01975, EC 1.1.1.35). Catalysed by 3-hydroxyacyl-CoA dehydrogenase / enoyl-CoA hydratase / 3-hydroxybutyryl-CoA epimerase / enoyl-CoA isomerase: fadB; 3-hydroxyacyl-CoA dehydrogenase: HNO52_10060.
(28) Acetoacetyl-CoA <=> Acetyl-CoA. 2 Acetyl-CoA <=> CoA + Acetoacetyl-CoA (R00238, EC 2.3.1.16, 2.3.1.9). Catalysed by acetyl-CoA C-acetyltransferase: bktB, HNO52_07600, HNO52_07630, HNO52_19575; acetyl-CoA acyltransferase: HNO52_07410, fadA.

## Reaction sequence 3 (genes listed for only part of it)
(1) GTP <=> Formamidopyrimidine nucleoside triphosphate. GTP + H2O <=> Formamidopyrimidine nucleoside triphosphate (R00428, EC 3.5.4.16). Catalysed by GTP cyclohydrolase IA: folE (HNO52_13115).
(2) Formamidopyrimidine nucleoside triphosphate <=> 2,5-Diaminopyrimidine nucleoside triphosphate. Formamidopyrimidine nucleoside triphosphate + H2O <=> 2,5-Diaminopyrimidine nucleoside triphosphate + Formate (R05046, EC 3.5.4.16). Catalysed by GTP cyclohydrolase IA: folE.
(3) 2,5-Diaminopyrimidine nucleoside triphosphate <=> 2,5-Diamino-6-(5'-triphosphoryl-3',4'-trihydroxy-2'-oxopentyl)-amino-4-oxopyrimidine (R05048, EC 3.5.4.16). Catalysed by GTP cyclohydrolase IA: folE.
(4) 2,5-Diamino-6-(5'-triphosphoryl-3',4'-trihydroxy-2'-oxopentyl)-amino-4-oxopyrimidine <=> 7,8-Dihydroneopterin 3'-triphosphate. 7,8-Dihydroneopterin 3'-triphosphate + H2O <=> 2,5-Diamino-6-(5'-triphosphoryl-3',4'-trihydroxy-2'-oxopentyl)-amino-4-oxopyrimidine (R04639, EC 3.5.4.16). Catalysed by GTP cyclohydrolase IA: folE.
(5) 7,8-Dihydroneopterin 3'-triphosphate <=> Dihydroneopterin phosphate. Reaction R04638. No gene is listed for this step.
(6) Dihydroneopterin phosphate <=> 7,8-Dihydroneopterin. Reaction R04621. No gene is listed for this step.
  Alternative to steps 5-6: 7,8-Dihydroneopterin 3'-triphosphate <=> 7,8-Dihydroneopterin. 7,8-Dihydroneopterin 3'-triphosphate + 3 H2O <=> 7,8-Dihydroneopterin + 3 Orthophosphate (R04620, EC 3.1.3.1). Catalysed by alkaline phosphatase D: HNO52_01410.
(7) 7,8-Dihydroneopterin <=> 6-(Hydroxymethyl)-7,8-dihydropterin. 7,8-Dihydroneopterin <=> Glycolaldehyde + 6-(Hydroxymethyl)-7,8-dihydropterin (R03504, EC 4.1.2.25). Catalysed by 7,8-dihydroneopterin aldolase/epimerase/oxygenase: folB (HNO52_04760).
(8) 6-(Hydroxymethyl)-7,8-dihydropterin <=> 6-Hydroxymethyl-7,8-dihydropterin diphosphate. ATP + 6-(Hydroxymethyl)-7,8-dihydropterin <=> AMP + 6-Hydroxymethyl-7,8-dihydropterin diphosphate (R03503, EC 2.7.6.3). Catalysed by 2-amino-4-hydroxy-6-hydroxymethyldihydropteridine diphosphokinase: folK (HNO52_04755), folK (HNO52_19555).
(9) From the product of step 7: 6-(Hydroxymethyl)-7,8-dihydropterin <=> Dihydropteroate. 6-(Hydroxymethyl)-7,8-dihydropterin + 4-Aminobenzoate <=> Dihydropteroate + H2O (R03066, EC 2.5.1.15). Catalysed by dihydropteroate synthase: folP (HNO52_19640).
(10) From the product of step 8: 6-Hydroxymethyl-7,8-dihydropterin diphosphate <=> Dihydropteroate. 6-Hydroxymethyl-7,8-dihydropterin diphosphate + 4-Aminobenzoate <=> Diphosphate + Dihydropteroate (R03067, EC 2.5.1.15). Catalysed by dihydropteroate synthase: folP.
(11) Dihydropteroate <=> Dihydrofolate. ATP + Dihydropteroate + L-Glutamate <=> ADP + Orthophosphate + Dihydrofolate (R02237, EC 6.3.2.12, 6.3.2.17). Catalysed by dihydrofolate synthase / folylpolyglutamate synthase: folC (HNO52_12620).
(12) Dihydrofolate <=> Tetrahydrofolate. Tetrahydrofolate + NAD+ <=> Dihydrofolate + NADH + H+ (R00936, EC 1.5.1.3). Catalysed by dihydrofolate reductase: HNO52_14965; dihydromonapterin reductase / dihydrofolate reductase: folM (HNO52_02685). Alternatively: Tetrahydrofolate + NADP+ <=> Dihydrofolate + NADPH + H+ (R00939, EC 1.5.1.3). Catalysed by dihydrofolate reductase: HNO52_14965; dihydromonapterin reductase / dihydrofolate reductase: folM.

## Reaction sequence 4
(1) Acetyl-CoA + Oxaloacetate <=> Citrate. Citrate + CoA <=> Acetyl-CoA + H2O + Oxaloacetate (R00351, EC 2.3.3.1, 2.3.3.5). Catalysed by citrate synthase: gltA (HNO52_06680); 2-methylcitrate synthase: prpC (HNO52_14285).
(2) Citrate <=> Isocitrate. Citrate <=> cis-Aconitate + H2O (R01325, EC 4.2.1.3). Catalysed by aconitate hydratase 2 / 2-methylisocitrate dehydratase: acnB (HNO52_09440); aconitate hydratase A / 2-methylisocitrate dehydratase: acnA (HNO52_02515). Then: Isocitrate <=> cis-Aconitate + H2O (R01900, EC 4.2.1.3). Catalysed by aconitate hydratase 2 / 2-methylisocitrate dehydratase: acnB; aconitate hydratase A / 2-methylisocitrate dehydratase: acnA. Alternatively: Citrate <=> Isocitrate (R01324, EC 4.2.1.3). Catalysed by aconitate hydratase 2 / 2-methylisocitrate dehydratase: acnB; aconitate hydratase A / 2-methylisocitrate dehydratase: acnA.
(3) Isocitrate <=> 2-Oxoglutarate. Isocitrate + NADP+ <=> Oxalosuccinate + NADPH + H+ (R01899, EC 1.1.1.42). Catalysed by isocitrate dehydrogenase: icd (HNO52_06960). Then: Oxalosuccinate <=> 2-Oxoglutarate + CO2 (R00268, EC 1.1.1.42). Catalysed by isocitrate dehydrogenase: icd. Alternatively: Isocitrate + NADP+ <=> 2-Oxoglutarate + CO2 + NADPH + H+ (R00267, EC 1.1.1.42). Catalysed by isocitrate dehydrogenase: icd.
(4) 2-Oxoglutarate + Enzyme N6-(lipoyl)lysine => [Dihydrolipoyllysine-residue succinyltransferase] S-succinyldihydrolipoyllysine. 2-Oxoglutarate + Thiamin diphosphate <=> 3-Carboxy-1-hydroxypropyl-ThPP + CO2 (R00621, EC 1.2.4.2). Catalysed by 2-oxoglutarate dehydrogenase E1 component: HNO52_06705. Then: 3-Carboxy-1-hydroxypropyl-ThPP + Enzyme N6-(lipoyl)lysine <=> [Dihydrolipoyllysine-residue succinyltransferase] S-succinyldihydrolipoyllysine + Thiamin diphosphate (R03316, EC 1.2.4.2). Catalysed by 2-oxoglutarate dehydrogenase E1 component: HNO52_06705. Alternatively: 2-Oxoglutarate + Enzyme N6-(lipoyl)lysine <=> [Dihydrolipoyllysine-residue succinyltransferase] S-succinyldihydrolipoyllysine + CO2 (R01700, EC 1.2.4.2). Catalysed by 2-oxoglutarate dehydrogenase E1 component: HNO52_06705.
(5) [Dihydrolipoyllysine-residue succinyltransferase] S-succinyldihydrolipoyllysine => Succinyl-CoA + Enzyme N6-(dihydrolipoyl)lysine. Succinyl-CoA + Enzyme N6-(dihydrolipoyl)lysine <=> CoA + [Dihydrolipoyllysine-residue succinyltransferase] S-succinyldihydrolipoyllysine (R02570, EC 2.3.1.61). Catalysed by 2-oxoglutarate dehydrogenase E2 component (dihydrolipoamide succinyltransferase): odhB (HNO52_06710).
(6) Enzyme N6-(dihydrolipoyl)lysine <=> Enzyme N6-(lipoyl)lysine. Enzyme N6-(dihydrolipoyl)lysine + NAD+ <=> Enzyme N6-(lipoyl)lysine + NADH + H+ (R07618, EC 1.8.1.4). Catalysed by dihydrolipoyl dehydrogenase: HNO52_03350, lpdA (HNO52_06715), HNO52_16875.
(7) Succinyl-CoA <=> Succinate. ATP + Succinate + CoA <=> ADP + Orthophosphate + Succinyl-CoA (R00405, EC 6.2.1.5). Catalysed by succinyl-CoA synthetase alpha subunit: sucD (HNO52_06725); succinyl-CoA synthetase beta subunit: sucC (HNO52_06720).
(8) Succinate <=> Fumarate. Quinone + Succinate <=> Hydroquinone + Fumarate (R02164, EC 1.3.5.1). Catalysed by succinate dehydrogenase flavoprotein subunit: HNO52_06695; succinate dehydrogenase iron-sulfur subunit: HNO52_00845, HNO52_06700; succinate dehydrogenase cytochrome b subunit: sdhC (HNO52_06685); succinate dehydrogenase membrane anchor subunit: sdhD (HNO52_06690).
(9) Fumarate <=> (S)-Malate. (S)-Malate <=> Fumarate + H2O (R01082, EC 4.2.1.2). Catalysed by fumarate hydratase, class I: HNO52_10600; fumarate hydratase, class II: HNO52_09150.
(10) (S)-Malate <=> Oxaloacetate. (S)-Malate + NAD+ <=> Oxaloacetate + NADH + H+ (R00342, EC 1.1.1.37). Catalysed by malate dehydrogenase: HNO52_15010.

## Reaction sequence 5
(1) Pyruvate <=> (S)-2-Acetolactate. (S)-2-Acetolactate + CO2 <=> 2 Pyruvate (R00226, EC 2.2.1.6). Catalysed by acetolactate synthase I/II/III large subunit: HNO52_05370, HNO52_09715, HNO52_18530; acetolactate synthase I/III small subunit: ilvN (HNO52_18525).
(2) (S)-2-Acetolactate <=> 3-Hydroxy-3-methyl-2-oxobutanoic acid (R05071, EC 1.1.1.86). Catalysed by ketol-acid reductoisomerase: ilvC (HNO52_18515).
(3) 3-Hydroxy-3-methyl-2-oxobutanoic acid => (R)-2,3-Dihydroxy-3-methylbutanoate. (R)-2,3-Dihydroxy-3-methylbutanoate + NADP+ <=> 3-Hydroxy-3-methyl-2-oxobutanoic acid + NADPH + H+ (R04440, EC 1.1.1.86). Catalysed by ketol-acid reductoisomerase: ilvC.
  Alternative to steps 2-3: (S)-2-Acetolactate => (R)-2,3-Dihydroxy-3-methylbutanoate. (R)-2,3-Dihydroxy-3-methylbutanoate + NADP+ <=> (S)-2-Acetolactate + NADPH + H+ (R04439, EC 1.1.1.86). Catalysed by ketol-acid reductoisomerase: ilvC.
(4) (R)-2,3-Dihydroxy-3-methylbutanoate <=> 3-Methyl-2-oxobutanoic acid. (R)-2,3-Dihydroxy-3-methylbutanoate <=> 3-Methyl-2-oxobutanoic acid + H2O (R04441, EC 4.2.1.9). Catalysed by dihydroxy-acid dehydratase: ilvD (HNO52_15160), ilvD (HNO52_16540).
(5) 3-Methyl-2-oxobutanoic acid <=> L-Valine. L-Valine + 2-Oxoglutarate <=> 3-Methyl-2-oxobutanoic acid + L-Glutamate (R01214, EC 2.6.1.42). Catalysed by branched-chain amino acid aminotransferase: HNO52_08905, HNO52_17745.
(6) New starting compound: 2-Oxobutanoate <=> (S)-2-Aceto-2-hydroxybutanoate. Pyruvate + 2-Oxobutanoate <=> (S)-2-Aceto-2-hydroxybutanoate + CO2 (R08648, EC 2.2.1.6). Catalysed by acetolactate synthase I/II/III large subunit: HNO52_05370, HNO52_09715, HNO52_18530; acetolactate synthase I/III small subunit: ilvN.
(7) (S)-2-Aceto-2-hydroxybutanoate <=> (R)-3-Hydroxy-3-methyl-2-oxopentanoate (R05069, EC 1.1.1.86). Catalysed by ketol-acid reductoisomerase: ilvC.
(8) (R)-3-Hydroxy-3-methyl-2-oxopentanoate => (R)-2,3-Dihydroxy-3-methylpentanoate. (R)-2,3-Dihydroxy-3-methylpentanoate + NADP+ <=> (R)-3-Hydroxy-3-methyl-2-oxopentanoate + NADPH + H+ (R05068, EC 1.1.1.86). Catalysed by ketol-acid reductoisomerase: ilvC.
(9) (R)-2,3-Dihydroxy-3-methylpentanoate <=> (S)-3-Methyl-2-oxopentanoic acid. (R)-2,3-Dihydroxy-3-methylpentanoate <=> (S)-3-Methyl-2-oxopentanoic acid + H2O (R05070, EC 4.2.1.9). Catalysed by dihydroxy-acid dehydratase: ilvD.
(10) (S)-3-Methyl-2-oxopentanoic acid <=> L-Isoleucine. L-Isoleucine + 2-Oxoglutarate <=> (S)-3-Methyl-2-oxopentanoic acid + L-Glutamate (R02199, EC 2.6.1.42). Catalysed by branched-chain amino acid aminotransferase: HNO52_08905, HNO52_17745.

## Reaction sequence 6
(1) 5-Phospho-alpha-D-ribose 1-diphosphate + L-Glutamine <=> 5-Phosphoribosylamine. 5-Phosphoribosylamine + Diphosphate + L-Glutamate <=> L-Glutamine + 5-Phospho-alpha-D-ribose 1-diphosphate + H2O (R01072, EC 2.4.2.14). Catalysed by amidophosphoribosyltransferase: purF (HNO52_12605).
(2) 5-Phosphoribosylamine <=> 5'-Phosphoribosylglycinamide. ATP + 5-Phosphoribosylamine + Glycine <=> ADP + Orthophosphate + 5'-Phosphoribosylglycinamide (R04144, EC 6.3.4.13). Catalysed by phosphoribosylamine---glycine ligase: purD (HNO52_04670).
(3) 5'-Phosphoribosylglycinamide <=> 5'-Phosphoribosyl-N-formylglycinamide. 10-Formyltetrahydrofolate + 5'-Phosphoribosylglycinamide <=> Tetrahydrofolate + 5'-Phosphoribosyl-N-formylglycinamide (R04325, EC 2.1.2.2). Catalysed by phosphoribosylglycinamide formyltransferase 1: purN (HNO52_09105).
(4) 5'-Phosphoribosyl-N-formylglycinamide <=> 2-(Formamido)-N1-(5'-phosphoribosyl)acetamidine. ATP + 5'-Phosphoribosyl-N-formylglycinamide + L-Glutamine + H2O <=> ADP + Orthophosphate + 2-(Formamido)-N1-(5'-phosphoribosyl)acetamidine + L-Glutamate (R04463, EC 6.3.5.3). Catalysed by phosphoribosylformylglycinamidine synthase: purL (HNO52_04095).
(5) 2-(Formamido)-N1-(5'-phosphoribosyl)acetamidine <=> Aminoimidazole ribotide. ATP + 2-(Formamido)-N1-(5'-phosphoribosyl)acetamidine <=> ADP + Orthophosphate + Aminoimidazole ribotide (R04208, EC 6.3.3.1). Catalysed by phosphoribosylformylglycinamidine cyclo-ligase: purM (HNO52_09110).
(6) Aminoimidazole ribotide <=> 5-Carboxyamino-1-(5-phospho-D-ribosyl)imidazole. ATP + Aminoimidazole ribotide + HCO3- <=> ADP + Orthophosphate + 5-Carboxyamino-1-(5-phospho-D-ribosyl)imidazole (R07404, EC 6.3.4.18). Catalysed by 5-(carboxyamino)imidazole ribonucleotide synthase: HNO52_16470.
(7) 5-Carboxyamino-1-(5-phospho-D-ribosyl)imidazole <=> 1-(5-Phospho-D-ribosyl)-5-amino-4-imidazolecarboxylate (R07405, EC 5.4.99.18). Catalysed by 5-(carboxyamino)imidazole ribonucleotide mutase: purE (HNO52_16475).
(8) 1-(5-Phospho-D-ribosyl)-5-amino-4-imidazolecarboxylate <=> 1-(5'-Phosphoribosyl)-5-amino-4-(N-succinocarboxamide)-imidazole. ATP + 1-(5-Phospho-D-ribosyl)-5-amino-4-imidazolecarboxylate + L-Aspartate <=> ADP + Orthophosphate + 1-(5'-Phosphoribosyl)-5-amino-4-(N-succinocarboxamide)-imidazole (R04591, EC 6.3.2.6). Catalysed by phosphoribosylaminoimidazole-succinocarboxamide synthase: purC (HNO52_04185).
(9) 1-(5'-Phosphoribosyl)-5-amino-4-(N-succinocarboxamide)-imidazole <=> 1-(5'-Phosphoribosyl)-5-amino-4-imidazolecarboxamide. 1-(5'-Phosphoribosyl)-5-amino-4-(N-succinocarboxamide)-imidazole <=> Fumarate + 1-(5'-Phosphoribosyl)-5-amino-4-imidazolecarboxamide (R04559, EC 4.3.2.2). Catalysed by adenylosuccinate lyase: purB (HNO52_06920).
(10) 1-(5'-Phosphoribosyl)-5-amino-4-imidazolecarboxamide <=> 1-(5'-Phosphoribosyl)-5-formamido-4-imidazolecarboxamide. 10-Formyltetrahydrofolate + 1-(5'-Phosphoribosyl)-5-amino-4-imidazolecarboxamide <=> Tetrahydrofolate + 1-(5'-Phosphoribosyl)-5-formamido-4-imidazolecarboxamide (R04560, EC 2.1.2.3). Catalysed by phosphoribosylaminoimidazolecarboxamide formyltransferase / IMP cyclohydrolase: purH (HNO52_13095).
(11) 1-(5'-Phosphoribosyl)-5-formamido-4-imidazolecarboxamide <=> IMP. IMP + H2O <=> 1-(5'-Phosphoribosyl)-5-formamido-4-imidazolecarboxamide (R01127, EC 3.5.4.10). Catalysed by phosphoribosylaminoimidazolecarboxamide formyltransferase / IMP cyclohydrolase: purH.

## Reaction sequence 7
(1) L-Glutamate <=> L-Glutamyl-tRNA(Glu). tRNA(Glu) + L-Glutamate + ATP <=> L-Glutamyl-tRNA(Glu) + Diphosphate + AMP (R05578, EC 6.1.1.17). Catalysed by glutamyl-tRNA synthetase: HNO52_06660.
(2) L-Glutamyl-tRNA(Glu) <=> (S)-4-Amino-5-oxopentanoate. L-Glutamyl-tRNA(Glu) + NADPH + H+ <=> (S)-4-Amino-5-oxopentanoate + tRNA(Glu) + NADP+ (R04109, EC 1.2.1.70). Catalysed by glutamyl-tRNA reductase: HNO52_13630.
(3) (S)-4-Amino-5-oxopentanoate <=> 5-Aminolevulinate. 5-Aminolevulinate <=> (S)-4-Amino-5-oxopentanoate (R02272, EC 5.4.3.8). Catalysed by glutamate-1-semialdehyde 2,1-aminomutase: hemL (HNO52_20815).
(4) 5-Aminolevulinate <=> Porphobilinogen. 2 5-Aminolevulinate <=> Porphobilinogen + 2 H2O (R00036, EC 4.2.1.24). Catalysed by porphobilinogen synthase: hemB (HNO52_02700).

The pathway described above: Metabolic pathways - Billgrantia diversa
KEGG pathway hamc01100
Class: Pathway map
